Pyrimidine synthesis in Campylobacter jejuni subsp jejuni LMG 23211
Subsystem of AGORA2 Campylobacter jejuni subsp jejuni LMG 23211, a genome-scale metabolic model of Campylobacter jejuni subsp jejuni LMG 23211, version 2.01. It holds 12 reactions and 13 genes.

1. Carbamoyl-Phosphate Synthase (Glutamine-Hydrolysing), EC 6.3.5.5
   2 ATP + L-glutamine + H2O + Bicarbonate -> 2 ADP + Carbamoyl phosphate + L-glutamate + 2 H+ + phosphate  (cytosol)
   Genes: 889238.3.134_4.peg or 889238.3.469_1.peg

2. aspartate carbamoyltransferase, EC 2.1.3.2
   L-aspartate + Carbamoyl phosphate -> N-Carbamoyl-L-aspartate + H+ + phosphate  (cytosol)
   Genes: 889238.3.392_5.peg

3. Dihydroorotase, EC 3.5.2.3
   (S)-dihydroorotate + H2O <-> N-Carbamoyl-L-aspartate + H+  (cytosol)
   Genes: 889238.3.1659_6.peg

4. CTP Synthase (Glutamine), EC 6.3.4.2
   ATP + L-glutamine + H2O + UTP -> ADP + CTP + L-glutamate + 2 H+ + phosphate  (cytosol)
   Genes: 889238.3.900_19.peg

5. dihydoorotic acid dehydrogenase (quinone8), EC 1.3.5.2
   (S)-dihydroorotate + Ubiquinone-8 -> Orotate + Ubiquinol-8  (cytosol)
   Genes: 889238.3.1221_7.peg

6. Orotidine-5-phosphate pyrophosphate phosphoribosyltransferase, EC 2.4.2.10
   Orotate + 5-Phospho-alpha-D-ribose 1-diphosphate -> Orotidine 5-phosphate + Diphosphate  (cytosol)
   Genes: 889238.3.695_13.peg

7. Orotidine-5-Phosphate Decarboxylase, EC 4.1.1.23
   H+ + Orotidine 5-phosphate -> CO2 + UMP  (cytosol)
   Genes: 889238.3.569_14.peg

8. dihydroorotic acid (menaquinone-8), EC 1.3.5.2
   (S)-dihydroorotate + Menaquinone 8 -> Menaquinol 8 + Orotate  (cytosol)
   Genes: 889238.3.1221_7.peg

9. Uridine Kinase (ATP:Uridine), EC 2.7.1.213, 2.7.1.48
   ATP + Uridine -> ADP + H+ + UMP  (cytosol)
   Genes: WP_002936414.1

10. uridine kinase (GTP:Uridine), EC 2.7.1.48
   GTP + Uridine -> GDP + H+ + UMP  (cytosol)
   Genes: WP_002936414.1

11. uridine kinase (ITP:Uridine), EC 2.7.1.48
   ITP(3-) + Uridine -> H+ + IDP(3-) + UMP  (cytosol)
   Genes: WP_002936414.1

12. yUMP synthetase, EC 4.2.1.70
   alpha-D-Ribose 5-phosphate + uracil <-> H2O + Pseudouridine 5-phosphate  (cytosol)
   Genes: (CJE96_RS04090 and CJE96_RS06640) or (WP_002937493.1 and unknown genes and CJE96_RS03825)